UMP biosynthesis I in Edwardsiella ictaluri
Subsystem of Edwardsiella_ictaluri_Metacyc (JunGeng/Microbiota-D3), a genome-scale metabolic model of Edwardsiella ictaluri. It holds 6 reactions and 7 genes.

reaction | equation | compartment | EC | gene rule | PMID
DIHYDROOROT-RXN: dihydroorotase;dihydrooratase | (S)-dihydroorotate + H2O ⇌ N-carbamoyl-L-aspartate + H+ | system | 3.5.2.3 | pyrC [WP_015871669.1] | -
ASPCARBTRANS-RXN: aspartate carbamoyltransferase;aspartate transcarbamylase | carbamoyl phosphate + L-aspartate ⇌ N-carbamoyl-L-aspartate + H+ + phosphate | system | 2.1.3.2 | pyrI [WP_015872685.1] | -
CARBPSYN-RXN: carbamoyl phosphate synthase;carbamoyl-phosphate synthetase;carbamoyl phosphate synthetase;glutamine-dependent carbamoyl-phosphate synthase;carbamoyl-phosphate synthase (glutamine-hydrolysing) | 2 ATP + L-glutamine + hydrogencarbonate + H2O → 2 ADP + carbamoyl phosphate + L-glutamate + 2 H+ + phosphate | system | 6.3.5.5 | carA [WP_015870104.1] or carB [WP_015870105.1] | -
DIHYDROOROTATE-DEHYDROGENASE-RXN: dihydroorotate dehydrogenase | (S)-dihydroorotate + ETR-Quinones → ETR-Quinols + orotate | system | 1.3.5.2 | pyrD [WP_015870731.1] | -
OROPRIBTRANS-RXN: orotate phosphoribosyltransferase | orotidine 5'-phosphate + diphosphate ⇌ orotate + 5-phospho-alpha-D-ribose 1-diphosphate | system | 2.4.2.10 | pyrE [WP_015869534.1] | -
OROTPDECARB-RXN: orotidine-5'-phosphate decarboxylase;orotidine 5'-phosphate decarboxylase | orotidine 5'-phosphate + H+ → CO2 + UMP | system | 4.1.1.23 | pyrF [WP_015871639.1] | -

Genes: pyrC, pyrI, carA, carB, pyrD, pyrF, pyrE